One subsystem of 511145.12.PATRIC.KEGGprot.bhi (csbl/cdifficile_diet_interactions), a genome-scale metabolic model of an organism or community that the file does not name: 7 reactions and 2 genes.
The model file names no subsystems; reactions are grouped by the subsystem or pathway that their identifiers have in BiGG, VMH, KEGG or MetaCyc, so a group may be only a fragment of its pathway.
The model names genes by KEGG entries, such as eco:b0072. These are probably homologs, not this organism's own genes.

reaction | equation | compartment | EC | gene rule | PMID
2-(2'-methylthio)ethylmalate hydroxymutase | 2-(2'-Methylthio)ethylmalate ⇌ 3-(2'-Methylthio)ethylmalate | cytosol | 5.4.4.- | eco:b0072 | -
2-(3'-methylthio)heptylmalate hydroxymutase | 2-(7'-Methylthio)heptylmalate ⇌ 3-(7'-Methylthio)heptylmalate | cytosol | 5.4.4.- | eco:b0072 | -
2-(3'-methylthio)butylmalate hydroxymutase | 2-(4'-Methylthio)butylmalate ⇌ 3-(4'-Methylthio)butylmalate | cytosol | 5.4.4.- | eco:b0072 | -
2-(3'-methylthio)pentylmalate hydroxymutase | 2-(5'-Methylthio)pentylmalate ⇌ 3-(5'-Methylthio)pentylmalate | cytosol | 5.4.4.- | eco:b0072 | -
2-(3'-methylthio)hexylmalate hydroxymutase | 2-(6'-Methylthio)hexylmalate ⇌ 3-(6'-Methylthio)hexylmalate | cytosol | 5.4.4.- | eco:b0072 | -
2-(3'-methylthio)propylmalate hydroxymutase | 2-(3'-Methylthio)propylmalate ⇌ 3-(3'-Methylthio)propylmalate | cytosol | 5.4.4.- | eco:b0072 | -
L-methionine:2-oxo-acid aminotransferase | 2-Oxo acid + L-Methionine ⇌ 4-methylthio 2-oxobutyrate + L-Amino acid | cytosol | 2.6.1.-, 2.6.1.88 | eco:b0600 | -

Genes: eco:b0072, eco:b0600

Subsystem: Glucosinolate biosynthesis